One subsystem of 83554.74 (emmamglass/PATHGENN), a genome-scale metabolic model of Chlamydia psittaci: 10 reactions and 5 genes.
The model file names no subsystems; reactions are grouped by the subsystem or pathway that their identifiers have in BiGG, VMH, KEGG or MetaCyc, so a group may be only a fragment of its pathway.
Gene identifiers with a prefix, such as camp:CFT03427_1025, appear to be sequence matches in KEGG and can belong to other species.

1. Gtp 8,9-Hydrolase, EC 3.5.4.16
   H2O + GTP → Formamidopyrimidine nucleoside triphosphate + H+  (cytosol)
   Genes: camp:CFT03427_1025

2. Formamidopyrimidine Nucleoside Triphosphate Amidohydrolase, EC 3.5.4.16
   H2O + Formamidopyrimidine nucleoside triphosphate ⇌ 2,5-Diaminopyrimidine nucleoside triphosphate + Formate + H+  (cytosol)
   Genes: camp:CFT03427_1025

3. 2,5-Diaminopyrimidine Nucleoside Triphosphate Mutase, EC 3.5.4.16
   2,5-Diaminopyrimidine nucleoside triphosphate ⇌ 2,5-Diamino-6-(5'-triphosphoryl-3',4'-trihydroxy-2'-oxopentyl)- amino-4-oxopyrimidine  (cytosol)
   Genes: camp:CFT03427_1025

4. 2-Amino-4-Hydroxy-6-(Erythro-1,2,3-Trihydroxypropyl) Dihydropteridine Triphosphate Hydrolase, EC 3.5.4.16
   2,5-Diamino-6-(5'-triphosphoryl-3',4'-trihydroxy-2'-oxopentyl)- amino-4-oxopyrimidine → 7,8-Dihydroneopterin 3'-triphosphate + H2O  (cytosol)
   Genes: camp:CFT03427_1025

5. Aminodeoxychorismate Synthase, EC 2.6.1.85
   L-Glutamine + Chorismate ⇌ ADC + L-Glutamate  (cytosol)
   Genes: kur:ASO14_2818

6. 7,8-dihydrofolate synthetase, EC 6.3.2.12, 6.3.2.17
   ATP + L-Glutamate + Dihydropteroate → Dihydrofolate + ADP + Phosphate + H+  (cytosol)
   Genes: chp:CPSIT_1057

7. Dihydroneopterin Aldolase, EC 4.1.2.25
   Dihydroneopterin ⇌ Glycolaldehyde + 6-hydroxymethyl dihydropterin  (cytosol)
   Genes: chp:CPSIT_1060

8. 2-amino-4-hydroxy-6-hydroxymethyldihydropteridine diphosphokinase, EC 2.7.6.3
   6-hydroxymethyl dihydropterin + ATP ⇌ 2-Amino-4-hydroxy-6-hydroxymethyl-7-8-dihydropteridinediphosphate + AMP + 2 H+  (cytosol)
   Genes: chp:CPSIT_1059

9. (2-amino-4-hydroxy-7,8-dihydropteridin-6-yl)methyl-diphosphate:4-aminobenzoate 2-amino-4-hydroxydihydropteridine-6-methenyltransferase, EC 2.5.1.15
   ABEE + 2-Amino-4-hydroxy-6-hydroxymethyl-7-8-dihydropteridinediphosphate → Dihydropteroate + PPi  (cytosol)
   Genes: chp:CPSIT_1059

10. 2-Amino-4-hydroxy-6-hydroxymethyl-7,8-dihydropteridine:4-, EC 2.5.1.15
   ABEE + 6-hydroxymethyl dihydropterin ⇌ H2O + Dihydropteroate  (cytosol)
   Genes: chp:CPSIT_1059

Genes: chp:CPSIT_1059, chp:CPSIT_1057, camp:CFT03427_1025, kur:ASO14_2818, chp:CPSIT_1060

Subsystem: Folate biosynthesis